One subsystem of 159 (SBRG/bigg_models), a genome-scale metabolic model of an organism or community that the file does not name: 9 reactions and 10 genes.

1. Glycolaldehyde dehydrogenase, EC 1.2.1.21
   H2O + NAD+ + Glycolaldehyde => Glycolate + 2 H+ + NADH  (cytosol)
   Genes: SbBS512_E1635

2. Aminomethyltransferase, EC 2.1.2.10
   H+ + 5-Formyltetrahydrofolate => 5,10-Methenyltetrahydrofolate + H2O  (cytosol)
   Genes: SbBS512_E3332

3. Methenyltetrahydrofolate cyclohydrolase, EC 1.5.1.15, 3.5.4.9
   H2O + 5,10-Methenyltetrahydrofolate <=> 10-Formyltetrahydrofolate + H+  (cytosol)
   Genes: SbBS512_E0445

4. Formyltetrahydrofolate deformylase, EC 3.5.1.10
   10-Formyltetrahydrofolate + H2O => H+ + Formate + 5,6,7,8-Tetrahydrofolate  (cytosol)
   Genes: SbBS512_E1397

5. Formate-tetrahydrofolate ligase, EC 6.3.4.3
   ATP + Formate + 5,6,7,8-Tetrahydrofolate => ADP + 10-Formyltetrahydrofolate + Phosphate  (cytosol)

6. Glycine Cleavage System, EC 1.4.4.2, 1.8.1.4, 2.1.2.10
   5,6,7,8-Tetrahydrofolate + Glycine + NAD+ => CO2 + 5,10-Methylenetetrahydrofolate + Ammonium + NADH  (cytosol)
   Genes: SbBS512_E3325 and SbBS512_E3324 and SbBS512_E3326 and SbBS512_E0109

7. Methylenetetrahydrofolate dehydrogenase (NADP), EC 1.5.1.5
   5,10-Methylenetetrahydrofolate + NADP+ <=> NADPH + 5,10-Methenyltetrahydrofolate  (cytosol)
   Genes: SbBS512_E0445

8. Tetrahydrofolate aminomethyltransferase, EC 2.1.2.10
   5,10-Methenyltetrahydrofolate + H2O => H+ + 5-Formyltetrahydrofolate  (cytosol)
   Genes: SbBS512_E2916

9. 5,10-methylenetetrahydrofolate reductase (NADH), EC 1.5.1.20
   2 H+ + NADH + 5,10-Methylenetetrahydrofolate => NAD+ + 5-Methyltetrahydrofolate  (cytosol)
   Genes: SbBS512_E4428

Genes: SbBS512_E3332, SbBS512_E1397, SbBS512_E1635, SbBS512_E3325, SbBS512_E3324, SbBS512_E3326, SbBS512_E0109, SbBS512_E0445, SbBS512_E4428, SbBS512_E2916

Subsystem: Folate Metabolism